Fatty acid biosynthesis in Clostridium sp. CAG:127
Subsystem of 1262774.0 (lanl/friendlyNets), a genome-scale metabolic model of Clostridium sp. CAG:127. It holds 24 reactions and 15 genes.
The model file names no subsystems; reactions are grouped by the subsystem or pathway that their identifiers have in BiGG, VMH, KEGG or MetaCyc, so a group may be only a fragment of its pathway.

1. (3R)-3-Hydroxybutanoyl-[acyl-carrier-protein] hydro-lyase (rxn05334_c0), EC 2.3.1.85, 2.3.1.86, 4.2.1.58
   (R)-3-Hydroxyoctanoyl-[acyl-carrier protein] <-> (2E)-Octenoyl-[acp] + H2O  (cytosol)
   Genes: CCZ06705.1 or CCZ05956.1

2. (3R)-3-Hydroxybutanoyl-[acyl-carrier-protein] hydro-lyase (rxn05329_c0), EC 4.2.1.58
   (R)-3-Hydroxybutanoyl-[acyl-carrier protein] <-> But-2-enoyl-[acyl-carrier protein] + H2O  (cytosol)
   Genes: CCZ06705.1 or CCZ05956.1

3. (3R)-3-Hydroxypalmitoyl-[acyl-carrier-protein] hydro-lyase (rxn05335_c0), EC 2.3.1.85, 2.3.1.86, 4.2.1.59
   HMA <-> (2E)-Tetradecenoyl-[acp] + H2O  (cytosol)
   Genes: CCZ06705.1 or CCZ05956.1

4. (3R)-3-Hydroxypalmitoyl-[acyl-carrier-protein]:NADP+ oxidoreductase (rxn05336_c0), EC 1.1.1.100, 2.3.1.85, 2.3.1.86
   R-3-hydroxypalmitoyl-acyl-carrierprotein- + NADP <-> 3-oxohexadecanoyl-acp + NADPH  (cytosol)
   Genes: CCZ06702.1

5. (3R)-3-Hydroxydodecanoyl-[acyl-carrier-protein]:NADP+ oxidoreductase (rxn05340_c0), EC 1.1.1.100, 2.3.1.85, 2.3.1.86
   D-3-Hydroxydodecanoyl-[acp] + NADP <-> NADPH + 3-oxododecanoyl-acp  (cytosol)
   Genes: CCZ06702.1

6. (3R)-3-Hydroxydecanoyl-[acyl-carrier-protein]:NADP+ oxidoreductase (rxn05338_c0), EC 1.1.1.100, 2.3.1.85, 2.3.1.86
   (R)-3-Hydroxydecanoyl-[acyl-carrier protein] + NADP <-> 3-oxodecanoyl-acp + NADPH + H+  (cytosol)
   Genes: CCZ06702.1

7. (3R)-3-Hydroxyhexanoyl-[acyl-carrier-protein]:NADP+ oxidoreductase (rxn05337_c0), EC 1.1.1.100, 2.3.1.85, 2.3.1.86
   D-3-Hydroxyhexanoyl-[acp] + NADP <-> NADPH + 3-Oxohexanoyl-[acp]  (cytosol)
   Genes: CCZ06702.1

8. (3R)-3-Hydroxybutanoyl-[acyl-carrier-protein] hydro-lyase (rxn05330_c0), EC 2.3.1.85, 2.3.1.86, 4.2.1.58
   D-3-Hydroxyhexanoyl-[acp] <-> (2E)-Hexenoyl-[acp] + H2O  (cytosol)
   Genes: CCZ06705.1 or CCZ05956.1

9. (3R)-3-Hydroxybutanoyl-[acyl-carrier protein]:NADP+ oxidoreductase (rxn05339_c0), EC 1.1.1.100, 2.3.1.85, 2.3.1.86
   NADP + (R)-3-Hydroxybutanoyl-[acyl-carrier protein] <-> NADPH + Acetoacetyl-ACP  (cytosol)
   Genes: CCZ06702.1

10. Palmitate:CoA ligase (AMP-forming) (rxn00947_c0), EC 6.2.1.3
   ATP + CoA + Palmitate -> Palmitoyl-CoA + PPi + AMP + H+  (cytosol)
   Genes: CCZ09223.1 or CCZ09392.1 or CCZ09631.1

11. (3R)-3-Hydroxytetradecanoyl-[acyl-carrier-protein]:NADP+ oxidoreductase (rxn05342_c0), EC 1.1.1.100, 2.3.1.85, 2.3.1.86
   NADP + HMA <-> NADPH + 3-oxotetradecanoyl-acp  (cytosol)
   Genes: CCZ06702.1

12. (3R)-3-Hydroxybutanoyl-[acyl-carrier-protein] hydro-lyase (rxn05331_c0), EC 2.3.1.85, 2.3.1.86, 4.2.1.58
   D-3-Hydroxydodecanoyl-[acp] <-> (2E)-Dodecenoyl-[acp] + H2O  (cytosol)
   Genes: CCZ06705.1 or CCZ05956.1

13. Acetyl-CoA:carbon-dioxide ligase (ADP-forming) (rxn00533_c0), EC 6.4.1.2
   ATP + Acetyl-CoA + H2CO3 -> ADP + Phosphate + H+ + Malonyl-CoA  (cytosol)
   Genes: CCZ09021.1 or CCZ06694.1 or CCZ09021.1 or CCZ06692.1

14. Malonyl-CoA:[acyl-carrier-protein] S-malonyltransferase (rxn05465_c0), EC 2.3.1.39, 2.3.1.85, 2.3.1.86
   H+ + Malonyl-CoA + ACP <-> CoA + Malonyl-acyl-carrierprotein-  (cytosol)
   Genes: CCZ06700.1 or CCZ05962.1 or CCZ07621.1

15. butyryl-[acyl-carrier protein]:malonyl-[acyl-carrier-protein] C-acyltransferase (decarboxylating) (rxn05346_c0), EC 2.3.1.179, 2.3.1.180, 2.3.1.41
   Butyryl-ACP + Malonyl-acyl-carrierprotein- -> 3-Oxohexanoyl-[acp] + CO2 + ACP  (cytosol)
   Genes: CCZ05961.1 or CCZ06704.1

16. acetyl-CoA:[acyl-carrier-protein] S-acetyltransferase (rxn05349_c0), EC 2.3.1.179, 2.3.1.180, 2.3.1.38
   Acetyl-CoA + ACP <-> CoA + Acetyl-ACP  (cytosol)
   Genes: CCZ05962.1 or CCZ07621.1

17. Acyl-[acyl-carrier-protein]:malonyl-[acyl-carrier-protein] C-acyltransferase (decarboxylating) (rxn05347_c0), EC 2.3.1.179, 2.3.1.180, 2.3.1.41
   Acetyl-ACP + Malonyl-acyl-carrierprotein- -> CO2 + Acetoacetyl-ACP + ACP  (cytosol)
   Genes: CCZ05961.1 or CCZ06704.1

18. hexanoyl-[acyl-carrier protein]:malonyl-[acyl-carrier-protein] C-acyltransferase (decarboxylating) (rxn05350_c0), EC 2.3.1.179, 2.3.1.180, 2.3.1.41
   Hexanoyl-ACP + H+ + Malonyl-acyl-carrierprotein- -> 3-oxooctanoyl-acp + CO2 + ACP  (cytosol)
   Genes: CCZ05961.1 or CCZ06704.1

19. (3R)-3-Hydroxyoctanoyl-[acyl-carrier-protein]:NADP+ oxidoreductase (rxn05341_c0), EC 1.1.1.100, 2.3.1.85, 2.3.1.86
   NADP + (R)-3-Hydroxyoctanoyl-[acyl-carrier protein] <-> NADPH + H+ + 3-oxooctanoyl-acp  (cytosol)
   Genes: CCZ06702.1

20. FabH (rxn08766_c0), EC 2.3.1.180
   Acetyl-CoA + Malonyl-acyl-carrierprotein- -> Acetoacetyl-ACP + CoA + CO2  (cytosol)
   Genes: CCZ06696.1

21. Decanoyl-[acyl-carrier protein]:malonyl-[acyl-carrier-protein] C-acyltransferase (decarboxylating) (rxn05348_c0), EC 2.3.1.179, 2.3.1.180, 2.3.1.41
   Decanoyl-ACP + Malonyl-acyl-carrierprotein- -> 3-oxododecanoyl-acp + CO2 + ACP  (cytosol)
   Genes: CCZ05961.1 or CCZ06704.1

22. dodecanoyl-[acyl-carrier-protein]:malonyl-[acyl-carrier-protein] C-acyltransferase (decarboxylating) (rxn05345_c0), EC 2.3.1.179, 2.3.1.180, 2.3.1.41
   Dodecanoyl-ACP + Malonyl-acyl-carrierprotein- -> 3-oxotetradecanoyl-acp + CO2 + ACP  (cytosol)
   Genes: CCZ05961.1 or CCZ06704.1

23. Tetradecanoyl-[acyl-carrier protein]:malonyl-[acyl-carrier-protein] C-acyltransferase (decarboxylating) (rxn05344_c0), EC 2.3.1.179, 2.3.1.180, 2.3.1.41
   Myristoyl-ACP + Malonyl-acyl-carrierprotein- -> CO2 + 3-oxohexadecanoyl-acp + ACP  (cytosol)
   Genes: CCZ05961.1 or CCZ06704.1

24. Octanoyl-[acyl-carrier protein]:malonyl-[acyl-carrier-protein] C-acyltransferase (decarboxylating) (rxn05343_c0), EC 2.3.1.179, 2.3.1.180, 2.3.1.41
   Octanoyl-ACP + Malonyl-acyl-carrierprotein- -> CO2 + 3-oxodecanoyl-acp + ACP  (cytosol)
   Genes: CCZ05961.1 or CCZ06704.1